reference_database_600 (csiro/PLUM): Fatty acid biosynthesis
Organism: Pseudomonas aeruginosa PAO1
11 reactions.
The model file names no subsystems; reactions are grouped by the subsystem or pathway that their identifiers have in BiGG, VMH, KEGG or MetaCyc, so a group may be only a fragment of its pathway.

- H+ + NADH + Trans-octadec-2-enoyl-[acyl-carrier protein] → NAD+ + Octadecanoyl-ACP (n-C18:0ACP) in the chloroplast. Enoyl-[acyl-carrier-protein] reductase (NADH) (n-C18:0) (EC 1.3.1.9), no gene assigned.
- acyl carrier protein + Propanoyl-CoA → Propanoyl-ACP + CoA in the cytosol. PPACO, no gene assigned.
- Phosphatidylcholine(22:6(4Z,7Z,10Z,13Z,16Z,19Z)/16:0) + H2O → 1-4,7,10,13,16,19-docosahexaenoyl-2-hexadecanoyl-sn-glycerol-3-phosphate + Choline + H+ in the cytosol. Phospholipase D (22:6(4Z,7Z,10Z,13Z,16Z,19Z)/16:0) (phosphatidylcholine), no gene assigned.
- Phosphatidylcholine(16:0/18:2(9Z,12Z)) + H2O → 1-hexadecanoyl-2-9,12-octadecadienoyl-sn-glycerol-3-phosphate + Choline + H+ in the cytosol. Phospholipase D (16:0/18:2(9Z,12Z)) (phosphatidylcholine), no gene assigned.
- Phosphatidylglycerophosphate (dioctadec-6-9-12-15-tetraenoyl, n-C18 4) + H2O → Phosphatidylglycerol (dioctadec-6-9-12-15-tetraenoyl, n-C18 4) + Phosphate in the cytosol. Phosphatidylglycerol phosphate phosphatase (n-C18 4), no gene assigned.
- Phosphatidylethanolamine(16:0/16:1(9Z)) + H2O → 1-hexadecanoyl-2-9-hexadecenoyl-sn-glycerol-3-phosphate + Ethanolamine + H+ in the cytosol. Phospholipase D (16:0/16:1(9Z)) (phosphatidylethanolamine), no gene assigned.
- Phosphatidylcholine(18:0/14:0) + H2O → 1-octadecanoyl-2-tetradecanoyl-sn-glycerol-3-phosphate + Choline + H+ in the cytosol. Phospholipase D (18:0/14:0) (phosphatidylcholine), no gene assigned.
- Phosphatidylcholine(14:0/20:5(5Z,8Z,11Z,14Z,17Z)) + H2O → 1-tetradecanoyl-2-5,8,11,14,17-eicosapentaenoyl-sn-glycerol-3-phosphate + Choline + H+ in the cytosol. Phospholipase D (14:0/20:5(5Z,8Z,11Z,14Z,17Z)) (phosphatidylcholine), no gene assigned.
- Phosphatidylethanolamine(16:1(9Z)/18:1(9Z)) + H2O → 1-9-hexadecenoyl-2-9-octadecenoyl-sn-glycerol-3-phosphate + Ethanolamine + H+ in the cytosol. Phospholipase D (16:1(9Z)/18:1(9Z)) (phosphatidylethanolamine), no gene assigned.
- 1,2-dioctadec-9-12-dienoyl-sn-glycerol 3-phosphate + CTP + H+ → CDP-1,2-dioctadec-9-12-dienoylglycerol + Diphosphate in the cytosol. CDP-diacylglycerol synthetase (n-C18 2), no gene assigned.
- Phosphatidylcholine(16:1(9Z)/18:0) + H2O → Octadecanoate (n-C18:0) + 1-16:1(9Z)-2-lysophosphatidylcholine + H+ in the cytosol. Phospholipase A2 (16:1(9Z)/18:0) (phosphatidylcholine), no gene assigned.